AGORA2 Salmonella enterica subsp enterica serovar Paratyphi A str ZJ98 53: Pentose and glucuronate interconversions
Organism: Salmonella enterica subsp enterica serovar Paratyphi A str ZJ98 53
16 reactions and 17 genes.

1. arabinose-5-phosphate isomerase, EC 5.3.1.13
   D-ribulose 5-phosphate(2-) <-> D-Arabinose 5-phosphate  (cytosol)
   Genes: ZJSPA_RS20980

2. altronate hydrolase, EC 4.2.1.7
   D-Altronate -> 2-Dehydro-3-deoxy-D-gluconate + H2O  (cytosol)
   Genes: ZJSPA_RS16155

3. 2-dehydro-3-deoxygluconokinase, EC 2.7.1.178, 2.7.1.45
   2-Dehydro-3-deoxy-D-gluconate + ATP -> 2-Dehydro-3-deoxy-D-gluconate 6-phosphate + ADP + H+  (cytosol)
   Genes: ZJSPA_RS22280

4. L-arabinose isomerase, EC 5.3.1.4
   L-arabinose <-> L-Ribulose  (cytosol)
   Genes: ZJSPA_RS07285

5. glucuronate isomerase (D-glucuronate), EC 5.3.1.12
   D-glucuronate <-> D-Fructuronate  (cytosol)
   Genes: ZJSPA_RS20150

6. Mannonate oxidoreductase, EC 1.1.1.57
   D-Mannonate + NAD+ <-> D-Fructuronate + H+ + NADH  (cytosol)
   Genes: ZJSPA_RS12835 or ZJSPA_RS20145

7. glucuronate isomerase (D-galacturonate), EC 5.3.1.12
   D-Galacturonate <-> D-Tagaturonate  (cytosol)
   Genes: ZJSPA_RS20150

8. 3-keto-L-gulonate 6-phosphate decarboxylase, EC 4.1.1.85
   3-keto-L-gulonate-6-phosphate + H+ -> CO2 + L-Xylulose 5-phosphate  (cytosol)
   Genes: ZJSPA_RS25635

9. L-ribulose-5-phosphate 3-epimerase, EC 5.1.3.22, 5.-.-.-
   L-Ribulose 5-phosphate <-> L-Xylulose 5-phosphate  (cytosol)
   Genes: 1072572.3.1277_38.peg or 1072572.3.3466_38.peg or 1072572.3.4114_38.peg

10. Lacaldehyde reductase (R-propane-1,2-diol forming), NADPH, EC 1.1.1.21
   H+ + (R)-lactaldehyde + NADPH <-> (R)-propane-1,2-diol + NADP+  (cytosol)
   Genes: ZJSPA_RS10520

11. D-mannonate hydrolyase, EC 4.2.1.8
   D-Mannonate -> 2-Dehydro-3-deoxy-D-gluconate + H2O  (cytosol)
   Genes: ZJSPA_RS20140

12. L-ribulose-phosphate 4-epimerase, EC 5.1.3.4
   L-Ribulose 5-phosphate <-> D-xylulose 5-phosphate(2-)  (cytosol)
   Genes: ZJSPA_RS07280

13. Rhamnulokinase, EC 2.7.1.5
   ATP + L-xylulose <-> ADP + H+ + L-Xylulose 1-phosphate  (cytosol)
   Genes: ZJSPA_RS24070

14. xylose isomerase, EC 5.3.1.5
   aldehydo-D-xylose <-> D-xylulose  (cytosol)
   Genes: ZJSPA_RS0106340

15. 3-Dehydro-L-gulonate:NAD+ 2-oxidoreductase, EC 1.1.1.130
   3-dehydro-L-gulonate + NADP+ <-> (4R,5S)-4,5,6-trihydroxy-2,3-dioxohexanoate + H+ + NADPH  (cytosol)
   Genes: ZJSPA_RS22490

16. 2,3 dioxo-L-gulonate reductase, EC 1.1.1.-
   (4R,5S)-4,5,6-trihydroxy-2,3-dioxohexanoate + H+ + NADH -> 3-dehydro-L-gulonate + NAD+  (cytosol)
   Genes: ZJSPA_RS22490

Genes: ZJSPA_RS22490, ZJSPA_RS20980, ZJSPA_RS16155, ZJSPA_RS07285, ZJSPA_RS22280, ZJSPA_RS20150, ZJSPA_RS25635, ZJSPA_RS10520, ZJSPA_RS12835, ZJSPA_RS20145, ZJSPA_RS20140, 1072572.3.1277_38.peg, 1072572.3.3466_38.peg, 1072572.3.4114_38.peg, ZJSPA_RS07280, ZJSPA_RS24070, ZJSPA_RS0106340